Phosphatidate phosphatase LPIN1 (gene LPIN1, UniProt Q14693, HMDBP11805, locus 2p25.1); also called Lipin-1 (part 66 of 86)

Organism: Homo sapiens

Pathways
De Novo Triacylglycerol Biosynthesis TG(24:1(15Z)/20:4(5Z,8Z,11Z,14Z)/22:4(7Z,10Z,13Z,16Z)) (SMP24003); De Novo Triacylglycerol Biosynthesis TG(24:1(15Z)/20:4(5Z,8Z,11Z,14Z)/22:5(4Z,7Z,10Z,13Z,16Z)) (SMP24004); De Novo Triacylglycerol Biosynthesis TG(24:1(15Z)/20:4(5Z,8Z,11Z,14Z)/22:5(7Z,10Z,13Z,16Z,19Z)) (SMP24009); De Novo Triacylglycerol Biosynthesis TG(24:1(15Z)/20:4(5Z,8Z,11Z,14Z)/22:6(4Z,7Z,10Z,13Z,16Z,19Z)) (SMP24010); De Novo Triacylglycerol Biosynthesis TG(24:1(15Z)/20:4(5Z,8Z,11Z,14Z)/24:1(15Z)) (SMP23998); De Novo Triacylglycerol Biosynthesis TG(24:1(15Z)/20:4(8Z,11Z,14Z,17Z)/18:2(9Z,12Z)) (SMP24077); De Novo Triacylglycerol Biosynthesis TG(24:1(15Z)/20:4(8Z,11Z,14Z,17Z)/18:3(6Z,9Z,12Z)) (SMP24078); De Novo Triacylglycerol Biosynthesis TG(24:1(15Z)/20:4(8Z,11Z,14Z,17Z)/18:3(9Z,12Z,15Z)) (SMP24083); De Novo Triacylglycerol Biosynthesis TG(24:1(15Z)/20:4(8Z,11Z,14Z,17Z)/18:4(6Z,9Z,12Z,15Z)) (SMP24084); De Novo Triacylglycerol Biosynthesis TG(24:1(15Z)/20:4(8Z,11Z,14Z,17Z)/20:2(11Z,14Z)) (SMP37129); De Novo Triacylglycerol Biosynthesis TG(24:1(15Z)/20:4(8Z,11Z,14Z,17Z)/20:3(8Z,11Z,14Z)) (SMP37130); De Novo Triacylglycerol Biosynthesis TG(24:1(15Z)/20:4(8Z,11Z,14Z,17Z)/20:4(5Z,8Z,11Z,14Z)) (SMP24079); De Novo Triacylglycerol Biosynthesis TG(24:1(15Z)/20:4(8Z,11Z,14Z,17Z)/20:4(8Z,11Z,14Z,17Z)) (SMP24085); De Novo Triacylglycerol Biosynthesis TG(24:1(15Z)/20:4(8Z,11Z,14Z,17Z)/20:5(5Z,8Z,11Z,14Z,17Z)) (SMP24086); De Novo Triacylglycerol Biosynthesis TG(24:1(15Z)/20:4(8Z,11Z,14Z,17Z)/22:2(13Z,16Z)) (SMP24080); De Novo Triacylglycerol Biosynthesis TG(24:1(15Z)/20:4(8Z,11Z,14Z,17Z)/22:4(7Z,10Z,13Z,16Z)) (SMP24081); De Novo Triacylglycerol Biosynthesis TG(24:1(15Z)/20:4(8Z,11Z,14Z,17Z)/22:5(4Z,7Z,10Z,13Z,16Z)) (SMP24082); De Novo Triacylglycerol Biosynthesis TG(24:1(15Z)/20:4(8Z,11Z,14Z,17Z)/22:5(7Z,10Z,13Z,16Z,19Z)) (SMP24087); De Novo Triacylglycerol Biosynthesis TG(24:1(15Z)/20:4(8Z,11Z,14Z,17Z)/22:6(4Z,7Z,10Z,13Z,16Z,19Z)) (SMP24088); De Novo Triacylglycerol Biosynthesis TG(24:1(15Z)/20:4(8Z,11Z,14Z,17Z)/24:1(15Z)) (SMP24076); De Novo Triacylglycerol Biosynthesis TG(24:1(15Z)/20:5(5Z,8Z,11Z,14Z,17Z)/18:2(9Z,12Z)) (SMP24090); De Novo Triacylglycerol Biosynthesis TG(24:1(15Z)/20:5(5Z,8Z,11Z,14Z,17Z)/18:3(6Z,9Z,12Z)) (SMP24091); De Novo Triacylglycerol Biosynthesis TG(24:1(15Z)/20:5(5Z,8Z,11Z,14Z,17Z)/18:3(9Z,12Z,15Z)) (SMP24096); De Novo Triacylglycerol Biosynthesis TG(24:1(15Z)/20:5(5Z,8Z,11Z,14Z,17Z)/18:4(6Z,9Z,12Z,15Z)) (SMP24097); De Novo Triacylglycerol Biosynthesis TG(24:1(15Z)/20:5(5Z,8Z,11Z,14Z,17Z)/20:2(11Z,14Z)) (SMP37131); De Novo Triacylglycerol Biosynthesis TG(24:1(15Z)/20:5(5Z,8Z,11Z,14Z,17Z)/20:3(8Z,11Z,14Z)) (SMP37132); De Novo Triacylglycerol Biosynthesis TG(24:1(15Z)/20:5(5Z,8Z,11Z,14Z,17Z)/20:4(5Z,8Z,11Z,14Z)) (SMP24092); De Novo Triacylglycerol Biosynthesis TG(24:1(15Z)/20:5(5Z,8Z,11Z,14Z,17Z)/20:4(8Z,11Z,14Z,17Z)) (SMP24098); De Novo Triacylglycerol Biosynthesis TG(24:1(15Z)/20:5(5Z,8Z,11Z,14Z,17Z)/20:5(5Z,8Z,11Z,14Z,17Z)) (SMP24099); De Novo Triacylglycerol Biosynthesis TG(24:1(15Z)/20:5(5Z,8Z,11Z,14Z,17Z)/22:2(13Z,16Z)) (SMP24093); De Novo Triacylglycerol Biosynthesis TG(24:1(15Z)/20:5(5Z,8Z,11Z,14Z,17Z)/22:4(7Z,10Z,13Z,16Z)) (SMP24094); De Novo Triacylglycerol Biosynthesis TG(24:1(15Z)/20:5(5Z,8Z,11Z,14Z,17Z)/22:5(4Z,7Z,10Z,13Z,16Z)) (SMP24095); De Novo Triacylglycerol Biosynthesis TG(24:1(15Z)/20:5(5Z,8Z,11Z,14Z,17Z)/22:5(7Z,10Z,13Z,16Z,19Z)) (SMP24100); De Novo Triacylglycerol Biosynthesis TG(24:1(15Z)/20:5(5Z,8Z,11Z,14Z,17Z)/22:6(4Z,7Z,10Z,13Z,16Z,19Z)) (SMP24101); De Novo Triacylglycerol Biosynthesis TG(24:1(15Z)/20:5(5Z,8Z,11Z,14Z,17Z)/24:1(15Z)) (SMP24089); De Novo Triacylglycerol Biosynthesis TG(24:1(15Z)/22:0/18:2(9Z,12Z)) (SMP23843); De Novo Triacylglycerol Biosynthesis TG(24:1(15Z)/22:0/18:3(6Z,9Z,12Z)) (SMP23844); De Novo Triacylglycerol Biosynthesis TG(24:1(15Z)/22:0/18:3(9Z,12Z,15Z)) (SMP23849); De Novo Triacylglycerol Biosynthesis TG(24:1(15Z)/22:0/18:4(6Z,9Z,12Z,15Z)) (SMP23850); De Novo Triacylglycerol Biosynthesis TG(24:1(15Z)/22:0/20:2(11Z,14Z)) (SMP37133); De Novo Triacylglycerol Biosynthesis TG(24:1(15Z)/22:0/20:3(8Z,11Z,14Z)) (SMP37134); De Novo Triacylglycerol Biosynthesis TG(24:1(15Z)/22:0/20:4(5Z,8Z,11Z,14Z)) (SMP23845); De Novo Triacylglycerol Biosynthesis TG(24:1(15Z)/22:0/20:4(8Z,11Z,14Z,17Z)) (SMP23851); De Novo Triacylglycerol Biosynthesis TG(24:1(15Z)/22:0/20:5(5Z,8Z,11Z,14Z,17Z)) (SMP23852); De Novo Triacylglycerol Biosynthesis TG(24:1(15Z)/22:0/22:2(13Z,16Z)) (SMP23846); De Novo Triacylglycerol Biosynthesis TG(24:1(15Z)/22:0/22:4(7Z,10Z,13Z,16Z)) (SMP23847); De Novo Triacylglycerol Biosynthesis TG(24:1(15Z)/22:0/22:5(4Z,7Z,10Z,13Z,16Z)) (SMP23848); De Novo Triacylglycerol Biosynthesis TG(24:1(15Z)/22:0/22:5(7Z,10Z,13Z,16Z,19Z)) (SMP23853); De Novo Triacylglycerol Biosynthesis TG(24:1(15Z)/22:0/22:6(4Z,7Z,10Z,13Z,16Z,19Z)) (SMP23854); De Novo Triacylglycerol Biosynthesis TG(24:1(15Z)/22:0/24:1(15Z)) (SMP23842); De Novo Triacylglycerol Biosynthesis TG(24:1(15Z)/22:1(13Z)/18:2(9Z,12Z)) (SMP23947); De Novo Triacylglycerol Biosynthesis TG(24:1(15Z)/22:1(13Z)/18:3(6Z,9Z,12Z)) (SMP23948); De Novo Triacylglycerol Biosynthesis TG(24:1(15Z)/22:1(13Z)/18:3(9Z,12Z,15Z)) (SMP23953); De Novo Triacylglycerol Biosynthesis TG(24:1(15Z)/22:1(13Z)/18:4(6Z,9Z,12Z,15Z)) (SMP23954); De Novo Triacylglycerol Biosynthesis TG(24:1(15Z)/22:1(13Z)/20:2(11Z,14Z)) (SMP37135); De Novo Triacylglycerol Biosynthesis TG(24:1(15Z)/22:1(13Z)/20:3(8Z,11Z,14Z)) (SMP37136); De Novo Triacylglycerol Biosynthesis TG(24:1(15Z)/22:1(13Z)/20:4(5Z,8Z,11Z,14Z)) (SMP23949); De Novo Triacylglycerol Biosynthesis TG(24:1(15Z)/22:1(13Z)/20:4(8Z,11Z,14Z,17Z)) (SMP23955); De Novo Triacylglycerol Biosynthesis TG(24:1(15Z)/22:1(13Z)/20:5(5Z,8Z,11Z,14Z,17Z)) (SMP23956); De Novo Triacylglycerol Biosynthesis TG(24:1(15Z)/22:1(13Z)/22:2(13Z,16Z)) (SMP23950); De Novo Triacylglycerol Biosynthesis TG(24:1(15Z)/22:1(13Z)/22:4(7Z,10Z,13Z,16Z)) (SMP23951); De Novo Triacylglycerol Biosynthesis TG(24:1(15Z)/22:1(13Z)/22:5(4Z,7Z,10Z,13Z,16Z)) (SMP23952); De Novo Triacylglycerol Biosynthesis TG(24:1(15Z)/22:1(13Z)/22:5(7Z,10Z,13Z,16Z,19Z)) (SMP23957); De Novo Triacylglycerol Biosynthesis TG(24:1(15Z)/22:1(13Z)/22:6(4Z,7Z,10Z,13Z,16Z,19Z)) (SMP23958); De Novo Triacylglycerol Biosynthesis TG(24:1(15Z)/22:1(13Z)/24:1(15Z)) (SMP23946); De Novo Triacylglycerol Biosynthesis TG(24:1(15Z)/22:2(13Z,16Z)/18:2(9Z,12Z)) (SMP24012); De Novo Triacylglycerol Biosynthesis TG(24:1(15Z)/22:2(13Z,16Z)/18:3(6Z,9Z,12Z)) (SMP24013); De Novo Triacylglycerol Biosynthesis TG(24:1(15Z)/22:2(13Z,16Z)/18:3(9Z,12Z,15Z)) (SMP24018); De Novo Triacylglycerol Biosynthesis TG(24:1(15Z)/22:2(13Z,16Z)/18:4(6Z,9Z,12Z,15Z)) (SMP24019); De Novo Triacylglycerol Biosynthesis TG(24:1(15Z)/22:2(13Z,16Z)/20:2(11Z,14Z)) (SMP37137); De Novo Triacylglycerol Biosynthesis TG(24:1(15Z)/22:2(13Z,16Z)/20:3(8Z,11Z,14Z)) (SMP37138); De Novo Triacylglycerol Biosynthesis TG(24:1(15Z)/22:2(13Z,16Z)/20:4(5Z,8Z,11Z,14Z)) (SMP24014); De Novo Triacylglycerol Biosynthesis TG(24:1(15Z)/22:2(13Z,16Z)/20:4(8Z,11Z,14Z,17Z)) (SMP24020); De Novo Triacylglycerol Biosynthesis TG(24:1(15Z)/22:2(13Z,16Z)/20:5(5Z,8Z,11Z,14Z,17Z)) (SMP24021); De Novo Triacylglycerol Biosynthesis TG(24:1(15Z)/22:2(13Z,16Z)/22:2(13Z,16Z)) (SMP24015); De Novo Triacylglycerol Biosynthesis TG(24:1(15Z)/22:2(13Z,16Z)/22:4(7Z,10Z,13Z,16Z)) (SMP24016); De Novo Triacylglycerol Biosynthesis TG(24:1(15Z)/22:2(13Z,16Z)/22:5(4Z,7Z,10Z,13Z,16Z)) (SMP24017); De Novo Triacylglycerol Biosynthesis TG(24:1(15Z)/22:2(13Z,16Z)/22:5(7Z,10Z,13Z,16Z,19Z)) (SMP24022); De Novo Triacylglycerol Biosynthesis TG(24:1(15Z)/22:2(13Z,16Z)/22:6(4Z,7Z,10Z,13Z,16Z,19Z)) (SMP24023); De Novo Triacylglycerol Biosynthesis TG(24:1(15Z)/22:2(13Z,16Z)/24:1(15Z)) (SMP24011); De Novo Triacylglycerol Biosynthesis TG(24:1(15Z)/22:4(7Z,10Z,13Z,16Z)/18:2(9Z,12Z)) (SMP24025); De Novo Triacylglycerol Biosynthesis TG(24:1(15Z)/22:4(7Z,10Z,13Z,16Z)/18:3(6Z,9Z,12Z)) (SMP24026); De Novo Triacylglycerol Biosynthesis TG(24:1(15Z)/22:4(7Z,10Z,13Z,16Z)/18:3(9Z,12Z,15Z)) (SMP24031); De Novo Triacylglycerol Biosynthesis TG(24:1(15Z)/22:4(7Z,10Z,13Z,16Z)/18:4(6Z,9Z,12Z,15Z)) (SMP24032); De Novo Triacylglycerol Biosynthesis TG(24:1(15Z)/22:4(7Z,10Z,13Z,16Z)/20:2(11Z,14Z)) (SMP37139); De Novo Triacylglycerol Biosynthesis TG(24:1(15Z)/22:4(7Z,10Z,13Z,16Z)/20:3(8Z,11Z,14Z)) (SMP37140); De Novo Triacylglycerol Biosynthesis TG(24:1(15Z)/22:4(7Z,10Z,13Z,16Z)/20:4(5Z,8Z,11Z,14Z)) (SMP24027); De Novo Triacylglycerol Biosynthesis TG(24:1(15Z)/22:4(7Z,10Z,13Z,16Z)/20:4(8Z,11Z,14Z,17Z)) (SMP24033); De Novo Triacylglycerol Biosynthesis TG(24:1(15Z)/22:4(7Z,10Z,13Z,16Z)/20:5(5Z,8Z,11Z,14Z,17Z)) (SMP24034); De Novo Triacylglycerol Biosynthesis TG(24:1(15Z)/22:4(7Z,10Z,13Z,16Z)/22:2(13Z,16Z)) (SMP24028); De Novo Triacylglycerol Biosynthesis TG(24:1(15Z)/22:4(7Z,10Z,13Z,16Z)/22:4(7Z,10Z,13Z,16Z)) (SMP24029); De Novo Triacylglycerol Biosynthesis TG(24:1(15Z)/22:4(7Z,10Z,13Z,16Z)/22:5(4Z,7Z,10Z,13Z,16Z)) (SMP24030); De Novo Triacylglycerol Biosynthesis TG(24:1(15Z)/22:4(7Z,10Z,13Z,16Z)/22:5(7Z,10Z,13Z,16Z,19Z)) (SMP24035); De Novo Triacylglycerol Biosynthesis TG(24:1(15Z)/22:4(7Z,10Z,13Z,16Z)/22:6(4Z,7Z,10Z,13Z,16Z,19Z)) (SMP24036); De Novo Triacylglycerol Biosynthesis TG(24:1(15Z)/22:4(7Z,10Z,13Z,16Z)/24:1(15Z)) (SMP24024); De Novo Triacylglycerol Biosynthesis TG(24:1(15Z)/22:5(4Z,7Z,10Z,13Z,16Z)/18:2(9Z,12Z)) (SMP24038); De Novo Triacylglycerol Biosynthesis TG(24:1(15Z)/22:5(4Z,7Z,10Z,13Z,16Z)/18:3(6Z,9Z,12Z)) (SMP24039); De Novo Triacylglycerol Biosynthesis TG(24:1(15Z)/22:5(4Z,7Z,10Z,13Z,16Z)/18:3(9Z,12Z,15Z)) (SMP24044); De Novo Triacylglycerol Biosynthesis TG(24:1(15Z)/22:5(4Z,7Z,10Z,13Z,16Z)/18:4(6Z,9Z,12Z,15Z)) (SMP24045); De Novo Triacylglycerol Biosynthesis TG(24:1(15Z)/22:5(4Z,7Z,10Z,13Z,16Z)/20:2(11Z,14Z)) (SMP37141); De Novo Triacylglycerol Biosynthesis TG(24:1(15Z)/22:5(4Z,7Z,10Z,13Z,16Z)/20:3(8Z,11Z,14Z)) (SMP37142); De Novo Triacylglycerol Biosynthesis TG(24:1(15Z)/22:5(4Z,7Z,10Z,13Z,16Z)/20:4(5Z,8Z,11Z,14Z)) (SMP24040); De Novo Triacylglycerol Biosynthesis TG(24:1(15Z)/22:5(4Z,7Z,10Z,13Z,16Z)/20:4(8Z,11Z,14Z,17Z)) (SMP24046); De Novo Triacylglycerol Biosynthesis TG(24:1(15Z)/22:5(4Z,7Z,10Z,13Z,16Z)/20:5(5Z,8Z,11Z,14Z,17Z)) (SMP24047); De Novo Triacylglycerol Biosynthesis TG(24:1(15Z)/22:5(4Z,7Z,10Z,13Z,16Z)/22:2(13Z,16Z)) (SMP24041); De Novo Triacylglycerol Biosynthesis TG(24:1(15Z)/22:5(4Z,7Z,10Z,13Z,16Z)/22:4(7Z,10Z,13Z,16Z)) (SMP24042); De Novo Triacylglycerol Biosynthesis TG(24:1(15Z)/22:5(4Z,7Z,10Z,13Z,16Z)/22:5(4Z,7Z,10Z,13Z,16Z)) (SMP24043); De Novo Triacylglycerol Biosynthesis TG(24:1(15Z)/22:5(4Z,7Z,10Z,13Z,16Z)/22:5(7Z,10Z,13Z,16Z,19Z)) (SMP24048); De Novo Triacylglycerol Biosynthesis TG(24:1(15Z)/22:5(4Z,7Z,10Z,13Z,16Z)/22:6(4Z,7Z,10Z,13Z,16Z,19Z)) (SMP24049); De Novo Triacylglycerol Biosynthesis TG(24:1(15Z)/22:5(4Z,7Z,10Z,13Z,16Z)/24:1(15Z)) (SMP24037); De Novo Triacylglycerol Biosynthesis TG(24:1(15Z)/22:5(7Z,10Z,13Z,16Z,19Z)/18:2(9Z,12Z)) (SMP24103); De Novo Triacylglycerol Biosynthesis TG(24:1(15Z)/22:5(7Z,10Z,13Z,16Z,19Z)/18:3(6Z,9Z,12Z)) (SMP24104); De Novo Triacylglycerol Biosynthesis TG(24:1(15Z)/22:5(7Z,10Z,13Z,16Z,19Z)/18:3(9Z,12Z,15Z)) (SMP24109); De Novo Triacylglycerol Biosynthesis TG(24:1(15Z)/22:5(7Z,10Z,13Z,16Z,19Z)/18:4(6Z,9Z,12Z,15Z)) (SMP24110); De Novo Triacylglycerol Biosynthesis TG(24:1(15Z)/22:5(7Z,10Z,13Z,16Z,19Z)/20:2(11Z,14Z)) (SMP37143); De Novo Triacylglycerol Biosynthesis TG(24:1(15Z)/22:5(7Z,10Z,13Z,16Z,19Z)/20:3(8Z,11Z,14Z)) (SMP37144); De Novo Triacylglycerol Biosynthesis TG(24:1(15Z)/22:5(7Z,10Z,13Z,16Z,19Z)/20:4(5Z,8Z,11Z,14Z)) (SMP24105); De Novo Triacylglycerol Biosynthesis TG(24:1(15Z)/22:5(7Z,10Z,13Z,16Z,19Z)/20:4(8Z,11Z,14Z,17Z)) (SMP24111); De Novo Triacylglycerol Biosynthesis TG(24:1(15Z)/22:5(7Z,10Z,13Z,16Z,19Z)/20:5(5Z,8Z,11Z,14Z,17Z)) (SMP24112); De Novo Triacylglycerol Biosynthesis TG(24:1(15Z)/22:5(7Z,10Z,13Z,16Z,19Z)/22:2(13Z,16Z)) (SMP24106); De Novo Triacylglycerol Biosynthesis TG(24:1(15Z)/22:5(7Z,10Z,13Z,16Z,19Z)/22:4(7Z,10Z,13Z,16Z)) (SMP24107); De Novo Triacylglycerol Biosynthesis TG(24:1(15Z)/22:5(7Z,10Z,13Z,16Z,19Z)/22:5(4Z,7Z,10Z,13Z,16Z)) (SMP24108); De Novo Triacylglycerol Biosynthesis TG(24:1(15Z)/22:5(7Z,10Z,13Z,16Z,19Z)/22:5(7Z,10Z,13Z,16Z,19Z)) (SMP24113); De Novo Triacylglycerol Biosynthesis TG(24:1(15Z)/22:5(7Z,10Z,13Z,16Z,19Z)/22:6(4Z,7Z,10Z,13Z,16Z,19Z)) (SMP24114); De Novo Triacylglycerol Biosynthesis TG(24:1(15Z)/22:5(7Z,10Z,13Z,16Z,19Z)/24:1(15Z)) (SMP24102); De Novo Triacylglycerol Biosynthesis TG(24:1(15Z)/22:6(4Z,7Z,10Z,13Z,16Z,19Z)/18:2(9Z,12Z)) (SMP24116); De Novo Triacylglycerol Biosynthesis TG(24:1(15Z)/22:6(4Z,7Z,10Z,13Z,16Z,19Z)/18:3(6Z,9Z,12Z)) (SMP24117); De Novo Triacylglycerol Biosynthesis TG(24:1(15Z)/22:6(4Z,7Z,10Z,13Z,16Z,19Z)/18:3(9Z,12Z,15Z)) (SMP24122); De Novo Triacylglycerol Biosynthesis TG(24:1(15Z)/22:6(4Z,7Z,10Z,13Z,16Z,19Z)/18:4(6Z,9Z,12Z,15Z)) (SMP24123); De Novo Triacylglycerol Biosynthesis TG(24:1(15Z)/22:6(4Z,7Z,10Z,13Z,16Z,19Z)/20:2(11Z,14Z)) (SMP37145); De Novo Triacylglycerol Biosynthesis TG(24:1(15Z)/22:6(4Z,7Z,10Z,13Z,16Z,19Z)/20:3(8Z,11Z,14Z)) (SMP37146); De Novo Triacylglycerol Biosynthesis TG(24:1(15Z)/22:6(4Z,7Z,10Z,13Z,16Z,19Z)/20:4(5Z,8Z,11Z,14Z)) (SMP24118); De Novo Triacylglycerol Biosynthesis TG(24:1(15Z)/22:6(4Z,7Z,10Z,13Z,16Z,19Z)/20:4(8Z,11Z,14Z,17Z)) (SMP24124); De Novo Triacylglycerol Biosynthesis TG(24:1(15Z)/22:6(4Z,7Z,10Z,13Z,16Z,19Z)/20:5(5Z,8Z,11Z,14Z,17Z)) (SMP24125); De Novo Triacylglycerol Biosynthesis TG(24:1(15Z)/22:6(4Z,7Z,10Z,13Z,16Z,19Z)/22:2(13Z,16Z)) (SMP24119); De Novo Triacylglycerol Biosynthesis TG(24:1(15Z)/22:6(4Z,7Z,10Z,13Z,16Z,19Z)/22:4(7Z,10Z,13Z,16Z)) (SMP24120); De Novo Triacylglycerol Biosynthesis TG(24:1(15Z)/22:6(4Z,7Z,10Z,13Z,16Z,19Z)/22:5(4Z,7Z,10Z,13Z,16Z)) (SMP24121); De Novo Triacylglycerol Biosynthesis TG(24:1(15Z)/22:6(4Z,7Z,10Z,13Z,16Z,19Z)/22:5(7Z,10Z,13Z,16Z,19Z)) (SMP24126); De Novo Triacylglycerol Biosynthesis TG(24:1(15Z)/22:6(4Z,7Z,10Z,13Z,16Z,19Z)/22:6(4Z,7Z,10Z,13Z,16Z,19Z)) (SMP24127); De Novo Triacylglycerol Biosynthesis TG(24:1(15Z)/22:6(4Z,7Z,10Z,13Z,16Z,19Z)/24:1(15Z)) (SMP24115); De Novo Triacylglycerol Biosynthesis TG(24:1(15Z)/24:0/18:2(9Z,12Z)) (SMP23856); De Novo Triacylglycerol Biosynthesis TG(24:1(15Z)/24:0/18:3(6Z,9Z,12Z)) (SMP23857); De Novo Triacylglycerol Biosynthesis TG(24:1(15Z)/24:0/18:3(9Z,12Z,15Z)) (SMP23862); De Novo Triacylglycerol Biosynthesis TG(24:1(15Z)/24:0/18:4(6Z,9Z,12Z,15Z)) (SMP23863); De Novo Triacylglycerol Biosynthesis TG(24:1(15Z)/24:0/20:2(11Z,14Z)) (SMP37147); De Novo Triacylglycerol Biosynthesis TG(24:1(15Z)/24:0/20:3(8Z,11Z,14Z)) (SMP37148); De Novo Triacylglycerol Biosynthesis TG(24:1(15Z)/24:0/20:4(5Z,8Z,11Z,14Z)) (SMP23858); De Novo Triacylglycerol Biosynthesis TG(24:1(15Z)/24:0/20:4(8Z,11Z,14Z,17Z)) (SMP23864); De Novo Triacylglycerol Biosynthesis TG(24:1(15Z)/24:0/20:5(5Z,8Z,11Z,14Z,17Z)) (SMP23865); De Novo Triacylglycerol Biosynthesis TG(24:1(15Z)/24:0/22:2(13Z,16Z)) (SMP23859); De Novo Triacylglycerol Biosynthesis TG(24:1(15Z)/24:0/22:4(7Z,10Z,13Z,16Z)) (SMP23860); De Novo Triacylglycerol Biosynthesis TG(24:1(15Z)/24:0/22:5(4Z,7Z,10Z,13Z,16Z)) (SMP23861); De Novo Triacylglycerol Biosynthesis TG(24:1(15Z)/24:0/22:5(7Z,10Z,13Z,16Z,19Z)) (SMP23866); De Novo Triacylglycerol Biosynthesis TG(24:1(15Z)/24:0/22:6(4Z,7Z,10Z,13Z,16Z,19Z)) (SMP23867); De Novo Triacylglycerol Biosynthesis TG(24:1(15Z)/24:0/24:1(15Z)) (SMP23855); De Novo Triacylglycerol Biosynthesis TG(24:1(15Z)/24:1(15Z)/18:2(9Z,12Z)) (SMP23960); De Novo Triacylglycerol Biosynthesis TG(24:1(15Z)/24:1(15Z)/18:3(6Z,9Z,12Z)) (SMP23961); De Novo Triacylglycerol Biosynthesis TG(24:1(15Z)/24:1(15Z)/18:3(9Z,12Z,15Z)) (SMP23966); De Novo Triacylglycerol Biosynthesis TG(24:1(15Z)/24:1(15Z)/18:4(6Z,9Z,12Z,15Z)) (SMP23967); De Novo Triacylglycerol Biosynthesis TG(24:1(15Z)/24:1(15Z)/20:2(11Z,14Z)) (SMP37149); De Novo Triacylglycerol Biosynthesis TG(24:1(15Z)/24:1(15Z)/20:3(8Z,11Z,14Z)) (SMP37150); De Novo Triacylglycerol Biosynthesis TG(24:1(15Z)/24:1(15Z)/20:4(5Z,8Z,11Z,14Z)) (SMP23962); De Novo Triacylglycerol Biosynthesis TG(24:1(15Z)/24:1(15Z)/20:4(8Z,11Z,14Z,17Z)) (SMP23968); De Novo Triacylglycerol Biosynthesis TG(24:1(15Z)/24:1(15Z)/20:5(5Z,8Z,11Z,14Z,17Z)) (SMP23969); De Novo Triacylglycerol Biosynthesis TG(24:1(15Z)/24:1(15Z)/22:2(13Z,16Z)) (SMP23963); De Novo Triacylglycerol Biosynthesis TG(24:1(15Z)/24:1(15Z)/22:4(7Z,10Z,13Z,16Z)) (SMP23964); De Novo Triacylglycerol Biosynthesis TG(24:1(15Z)/24:1(15Z)/22:5(4Z,7Z,10Z,13Z,16Z)) (SMP23965); De Novo Triacylglycerol Biosynthesis TG(24:1(15Z)/24:1(15Z)/22:5(7Z,10Z,13Z,16Z,19Z)) (SMP23970); De Novo Triacylglycerol Biosynthesis TG(24:1(15Z)/24:1(15Z)/22:6(4Z,7Z,10Z,13Z,16Z,19Z)) (SMP23971); De Novo Triacylglycerol Biosynthesis TG(24:1(15Z)/24:1(15Z)/24:1(15Z)) (SMP23959); De Novo Triacylglycerol Biosynthesis TG(8:0/10:0/10:0) (SMP26796); De Novo Triacylglycerol Biosynthesis TG(8:0/10:0/12:0) (SMP26860); De Novo Triacylglycerol Biosynthesis TG(8:0/10:0/13:0) (SMP26850); De Novo Triacylglycerol Biosynthesis TG(8:0/10:0/14:0) (SMP26710); De Novo Triacylglycerol Biosynthesis TG(8:0/10:0/15:0) (SMP26762); De Novo Triacylglycerol Biosynthesis TG(8:0/10:0/16:0) (SMP26859); De Novo Triacylglycerol Biosynthesis TG(8:0/10:0/17:0) (SMP26896); De Novo Triacylglycerol Biosynthesis TG(8:0/10:0/18:0) (SMP26798); De Novo Triacylglycerol Biosynthesis TG(8:0/10:0/19:0) (SMP26789); De Novo Triacylglycerol Biosynthesis TG(8:0/10:0/20:0) (SMP26911); De Novo Triacylglycerol Biosynthesis TG(8:0/10:0/21:0) (SMP26926); De Novo Triacylglycerol Biosynthesis TG(8:0/10:0/22:0) (SMP26947); De Novo Triacylglycerol Biosynthesis TG(8:0/10:0/a-13:0) (SMP37151); De Novo Triacylglycerol Biosynthesis TG(8:0/10:0/a-15:0) (SMP37152); De Novo Triacylglycerol Biosynthesis TG(8:0/10:0/a-17:0) (SMP37153); De Novo Triacylglycerol Biosynthesis TG(8:0/10:0/a-21:0) (SMP37154); De Novo Triacylglycerol Biosynthesis TG(8:0/10:0/a-25:0) (SMP37155); De Novo Triacylglycerol Biosynthesis TG(8:0/10:0/i-12:0) (SMP37156); De Novo Triacylglycerol Biosynthesis TG(8:0/10:0/i-13:0) (SMP37157); De Novo Triacylglycerol Biosynthesis TG(8:0/10:0/i-14:0) (SMP37158); De Novo Triacylglycerol Biosynthesis TG(8:0/10:0/i-15:0) (SMP37159); De Novo Triacylglycerol Biosynthesis TG(8:0/10:0/i-16:0) (SMP37160); De Novo Triacylglycerol Biosynthesis TG(8:0/10:0/i-17:0) (SMP37161); De Novo Triacylglycerol Biosynthesis TG(8:0/10:0/i-18:0) (SMP37162); De Novo Triacylglycerol Biosynthesis TG(8:0/10:0/i-19:0) (SMP37163); De Novo Triacylglycerol Biosynthesis TG(8:0/10:0/i-20:0) (SMP37164); De Novo Triacylglycerol Biosynthesis TG(8:0/10:0/i-21:0) (SMP37165); De Novo Triacylglycerol Biosynthesis TG(8:0/10:0/i-22:0) (SMP37166); De Novo Triacylglycerol Biosynthesis TG(8:0/10:0/i-24:0) (SMP37167); De Novo Triacylglycerol Biosynthesis TG(8:0/12:0/10:0) (SMP26638); De Novo Triacylglycerol Biosynthesis TG(8:0/12:0/12:0) (SMP26778); De Novo Triacylglycerol Biosynthesis TG(8:0/12:0/13:0) (SMP26697); De Novo Triacylglycerol Biosynthesis TG(8:0/12:0/14:0) (SMP26900); De Novo Triacylglycerol Biosynthesis TG(8:0/12:0/15:0) (SMP26825); De Novo Triacylglycerol Biosynthesis TG(8:0/12:0/16:0) (SMP26649); De Novo Triacylglycerol Biosynthesis TG(8:0/12:0/17:0) (SMP26862); De Novo Triacylglycerol Biosynthesis TG(8:0/12:0/18:0) (SMP26897); De Novo Triacylglycerol Biosynthesis TG(8:0/12:0/19:0) (SMP26674); De Novo Triacylglycerol Biosynthesis TG(8:0/12:0/20:0) (SMP26732); De Novo Triacylglycerol Biosynthesis TG(8:0/12:0/21:0) (SMP26662); De Novo Triacylglycerol Biosynthesis TG(8:0/12:0/22:0) (SMP26846); De Novo Triacylglycerol Biosynthesis TG(8:0/12:0/a-13:0) (SMP37168); De Novo Triacylglycerol Biosynthesis TG(8:0/12:0/a-15:0) (SMP37169); De Novo Triacylglycerol Biosynthesis TG(8:0/12:0/a-17:0) (SMP37170); De Novo Triacylglycerol Biosynthesis TG(8:0/12:0/a-21:0) (SMP37171); De Novo Triacylglycerol Biosynthesis TG(8:0/12:0/a-25:0) (SMP37172); De Novo Triacylglycerol Biosynthesis TG(8:0/12:0/i-12:0) (SMP37173); De Novo Triacylglycerol Biosynthesis TG(8:0/12:0/i-13:0) (SMP37174); De Novo Triacylglycerol Biosynthesis TG(8:0/12:0/i-14:0) (SMP37175); De Novo Triacylglycerol Biosynthesis TG(8:0/12:0/i-15:0) (SMP37176); De Novo Triacylglycerol Biosynthesis TG(8:0/12:0/i-16:0) (SMP37177); De Novo Triacylglycerol Biosynthesis TG(8:0/12:0/i-17:0) (SMP37178); De Novo Triacylglycerol Biosynthesis TG(8:0/12:0/i-18:0) (SMP37179); De Novo Triacylglycerol Biosynthesis TG(8:0/12:0/i-19:0) (SMP37180); De Novo Triacylglycerol Biosynthesis TG(8:0/12:0/i-20:0) (SMP37181); De Novo Triacylglycerol Biosynthesis TG(8:0/12:0/i-21:0) (SMP37182); De Novo Triacylglycerol Biosynthesis TG(8:0/12:0/i-22:0) (SMP37183); De Novo Triacylglycerol Biosynthesis TG(8:0/12:0/i-24:0) (SMP37184); De Novo Triacylglycerol Biosynthesis TG(8:0/13:0/10:0) (SMP26887); De Novo Triacylglycerol Biosynthesis TG(8:0/13:0/12:0) (SMP26668); De Novo Triacylglycerol Biosynthesis TG(8:0/13:0/13:0) (SMP26770); De Novo Triacylglycerol Biosynthesis TG(8:0/13:0/14:0) (SMP26679); De Novo Triacylglycerol Biosynthesis TG(8:0/13:0/15:0) (SMP26637); De Novo Triacylglycerol Biosynthesis TG(8:0/13:0/16:0) (SMP26889); De Novo Triacylglycerol Biosynthesis TG(8:0/13:0/17:0) (SMP26681); De Novo Triacylglycerol Biosynthesis TG(8:0/13:0/18:0) (SMP26855); De Novo Triacylglycerol Biosynthesis TG(8:0/13:0/19:0) (SMP26772); De Novo Triacylglycerol Biosynthesis TG(8:0/13:0/20:0) (SMP26805); De Novo Triacylglycerol Biosynthesis TG(8:0/13:0/21:0) (SMP26748); De Novo Triacylglycerol Biosynthesis TG(8:0/13:0/22:0) (SMP26851)